The Consensus Genome-Scale Metabolic Model of Yeast (hongzhonglu/digital_cell_course): Methylglyoxal metabolism
Organism: Saccharomyces cerevisiae S288C
6 reactions and 6 genes.

reaction | equation | compartment | EC | gene rule | PMID
Putative aryl-alcohol dehydrogenase AAD3 (EC 1.1.1.-) | NAD + 3-chlorobenzyl alcohol ⇌ H+ + NADH + 3-chlorobenzaldehyde | cytoplasm | 1.1.1.- | AAD3 or AAD4 or AAD10 or AAD14 or AAD15 or YPL088W | -
Putative aryl-alcohol dehydrogenase AAD3 (EC 1.1.1.-) | NAD + 3-hydroxybenzyl alcohol ⇌ H+ + NADH + 3-hydroxybenzaldehyde | cytoplasm | 1.1.1.- | AAD3 or AAD4 or AAD10 or AAD14 or AAD15 or YPL088W | -
Putative aryl-alcohol dehydrogenase AAD3 (EC 1.1.1.-) | NAD + 3-methylbenzyl alcohol ⇌ H+ + NADH + 3-methylbenzaldehyde | cytoplasm | 1.1.1.- | AAD3 or AAD4 or AAD10 or AAD14 or AAD15 or YPL088W | -
Putative aryl-alcohol dehydrogenase AAD3 (EC 1.1.1.-) | NAD + 4-isopropylbenzyl alcohol ⇌ H+ + NADH + p-cumic aldehyde | cytoplasm | 1.1.1.- | AAD3 or AAD4 or AAD10 or AAD14 or AAD15 or YPL088W | -
Putative aryl-alcohol dehydrogenase AAD3 (EC 1.1.1.-) | NAD + 4-methylbenzyl alcohol ⇌ H+ + NADH + 4-methylbenzaldehyde | cytoplasm | 1.1.1.- | AAD3 or AAD4 or AAD10 or AAD14 or AAD15 or YPL088W | -
Benzyl alcohol:NAD+ oxidoreductase | NAD + benzyl alcohol ⇌ H+ + NADH + benzaldehyde | cytoplasm | 1.1.1.- | AAD3 or AAD4 or AAD10 or AAD14 or AAD15 or YPL088W | -